Cardiolipin Biosynthesis CL(18:0/14:0/14:0/22:6(4Z,7Z,10Z,13Z,16Z,19Z)) (SMP0211839)

Organism: Homo sapiens
Category: Metabolite Pathway / Metabolic

Reactions among these elements
1. Dihydroxyacetone phosphate + NADH => Glycerol 3-phosphate + NAD; enzyme: Glycerol-3-phosphate dehydrogenase [NAD(+)], cytoplasmic (GPD1)

Proteins
Glycerol-3-phosphate dehydrogenase [NAD(+)], cytoplasmic (GPD1, P21695); 1-Acyl-sn-glycerol-3-phosphate acyltransferase epsilon (AGPAT5, Q9NUQ2); Phosphatidate cytidylyltransferase 2 (CDS2, O95674); CDP-diacylglycerol--glycerol-3-phosphate 3-phosphatidyltransferase, mitochondrial (PGS1, Q32NB8); Phosphatidylglycerophosphatase and protein-tyrosine phosphatase 1 (PTPMT1, Q8WUK0); Cardiolipin synthase (CRLS1, Q9UJA2); Glycerol-3-phosphate acyltransferase

Genes in the diagram
GPAM

Metabolites
CDP-DG(18:0/14:0); Coenzyme A; Cytidine monophosphate; Cytidine triphosphate; Dihydroxyacetone phosphate; Glycerol 3-phosphate; Heptadecanoyl-CoA; Hydrogen Ion; LysoPA(18:0/0:0); NAD; NADH; PA(18:0/14:0); PG(16:0/16:0); PGP(18:0/14:0); Phosphate; Pyrophosphate; Tetradecanoyl-CoA ; Water

Description
Cardiolipin (CL) is an important component of the inner mitochondrial membrane where it constitutes about 20% of the total lipid composition. It is essential for the optimal function of numerous enzymes that are involved in mitochondrial energy metabolism (Wikipedia). Cardiolipin biosynthesis occurs mainly in the mitochondria, but there also exists an alternative synthesis route for CDP-diacylglycerol that takes place in the endoplasmic reticulum. This second route may supplement this pathway. All membrane-localized enzymes are coloured dark green in the image. First, dihydroxyacetone phosphate (or glycerone phosphate) from glycolysis is used by the cytosolic enzyme glycerol-3-phosphate dehydrogenase [NAD(+)] to synthesize sn-glycerol 3-phosphate. Second, the mitochondrial outer membrane enzyme glycerol-3-phosphate acyltransferase esterifies an acyl-group to the sn-1 position of sn-glycerol 3-phosphate to form 1-acyl-sn-glycerol 3-phosphate (lysophosphatidic acid or LPA). Third, the enzyme 1-acyl-sn-glycerol-3-phosphate acyltransferase converts LPA into phosphatidic acid (PA or 1,2-diacyl-sn-glycerol 3-phosphate) by esterifying an acyl-group to the sn-2 position of the glycerol backbone. PA is then transferred to the inner mitochondrial membrane to continue cardiolipin synthesis. Fourth, magnesium-dependent phosphatidate cytidylyltransferase catalyzes the conversion of PA into CDP-diacylglycerol. Fifth, CDP-diacylglycerol--glycerol-3-phosphate 3-phosphatidyltransferase synthesizes phosphatidylglycerophosphate (PGP). Sixth, phosphatidylglycerophosphatase and protein-tyrosine phosphatase dephosphorylates PGP to form phosphatidylglycerol (PG). Last, cardiolipin synthase catalyzes the synthesis of cardiolipin by transferring a phosphatidyl group from a second CDP-diacylglycerol to PG. It requires a divalent metal cation cofactor.

References
PMID 16678169, PMID 21173190, PMID 22409430, PMID 18238778, PMID 16460752, PMID 24549054, PMID 7772607, PMID 14702039, PMID 17974005